A KEGG organism pathway
Organism: Xylella fastidiosa 9a5c (Prokaryotes > Bacteria > other Gammaproteobacteria > Xylella)
The steps and any description are KEGG's general ones. This genome's genes are matched to them by orthology.

[Reactions]
  L-Tyrosine => L-Tyrosyl-tRNA(Tyr). ATP + L-Tyrosine + tRNA(Tyr) <=> AMP + Diphosphate + L-Tyrosyl-tRNA(Tyr) (R02918, EC 6.1.1.1). Catalysed by tyrosyl-tRNA synthetase: XF_0169.
  L-Alanine => L-Alanyl-tRNA. ATP + L-Alanine + tRNA(Ala) <=> AMP + Diphosphate + L-Alanyl-tRNA (R03038, EC 6.1.1.7). Catalysed by alanyl-tRNA synthetase: XF_0124.
  L-Arginine => L-Arginyl-tRNA(Arg). ATP + L-Arginine + tRNA(Arg) <=> AMP + Diphosphate + L-Arginyl-tRNA(Arg) (R03646, EC 6.1.1.19). Catalysed by arginyl-tRNA synthetase: XF_0147.
  L-Asparagine => L-Asparaginyl-tRNA(Asn). ATP + L-Asparagine + tRNA(Asn) <=> AMP + Diphosphate + L-Asparaginyl-tRNA(Asn) (R03648, EC 6.1.1.22). Catalysed by asparaginyl-tRNA synthetase: XF_2563.
  L-Cysteine => L-Cysteinyl-tRNA(Cys). ATP + L-Cysteine + tRNA(Cys) <=> AMP + Diphosphate + L-Cysteinyl-tRNA(Cys) (R03650, EC 6.1.1.16). Catalysed by cysteinyl-tRNA synthetase: XF_0995.
  L-Glutamine => Glutaminyl-tRNA. ATP + L-Glutamine + tRNA(Gln) <=> AMP + Diphosphate + Glutaminyl-tRNA (R03652, EC 6.1.1.18). Catalysed by glutaminyl-tRNA synthetase: XF_1338.
  Glycine => Glycyl-tRNA(Gly). ATP + Glycine + tRNA(Gly) <=> AMP + Diphosphate + Glycyl-tRNA(Gly) (R03654, EC 6.1.1.14). Catalysed by glycyl-tRNA synthetase alpha chain: XF_1960; glycyl-tRNA synthetase beta chain: XF_1959.
  L-Histidine => L-Histidyl-tRNA(His). ATP + L-Histidine + tRNA(His) <=> AMP + Diphosphate + L-Histidyl-tRNA(His) (R03655, EC 6.1.1.21). Catalysed by histidyl-tRNA synthetase: XF_2222.
  L-Isoleucine => L-Isoleucyl-tRNA(Ile). ATP + L-Isoleucine + tRNA(Ile) <=> AMP + Diphosphate + L-Isoleucyl-tRNA(Ile) (R03656, EC 6.1.1.5). Catalysed by isoleucyl-tRNA synthetase: XF_2418.
  L-Leucine => L-Leucyl-tRNA. ATP + L-Leucine + tRNA(Leu) <=> AMP + Diphosphate + L-Leucyl-tRNA (R03657, EC 6.1.1.4). Catalysed by leucyl-tRNA synthetase: XF_2176.
  L-Lysine => L-Lysyl-tRNA. ATP + L-Lysine + tRNA(Lys) <=> AMP + Diphosphate + L-Lysyl-tRNA (R03658, EC 6.1.1.6). Catalysed by lysyl-tRNA synthetase, class II: XF_1112.
  L-Methionine => L-Methionyl-tRNA. ATP + L-Methionine + tRNA(Met) <=> AMP + Diphosphate + L-Methionyl-tRNA (R03659, EC 6.1.1.10). Catalysed by methionyl-tRNA synthetase: XF_0549.
  L-Methionyl-tRNA + 10-Formyltetrahydrofolate <=> Tetrahydrofolate + N-Formylmethionyl-tRNA (R03940, EC 2.1.2.9). Catalysed by methionyl-tRNA formyltransferase: XF_0927.
  L-Phenylalanine => L-Phenylalanyl-tRNA(Phe). ATP + L-Phenylalanine + tRNA(Phe) <=> AMP + Diphosphate + L-Phenylalanyl-tRNA(Phe) (R03660, EC 6.1.1.20). Catalysed by phenylalanyl-tRNA synthetase alpha chain: XF_0741; phenylalanyl-tRNA synthetase beta chain: XF_0742.
  L-Proline => L-Prolyl-tRNA(Pro). ATP + L-Proline + tRNA(Pro) <=> AMP + Diphosphate + L-Prolyl-tRNA(Pro) (R03661, EC 6.1.1.15). Catalysed by prolyl-tRNA synthetase: XF_0445.
  L-Serine => L-Seryl-tRNA(Ser). ATP + L-Serine + tRNA(Ser) <=> AMP + Diphosphate + L-Seryl-tRNA(Ser) (R03662, EC 6.1.1.11). Catalysed by seryl-tRNA synthetase: XF_2286.
  L-Threonine => L-Threonyl-tRNA(Thr). ATP + L-Threonine + tRNA(Thr) <=> AMP + Diphosphate + L-Threonyl-tRNA(Thr) (R03663, EC 6.1.1.3). Catalysed by threonyl-tRNA synthetase: XF_0736.
  L-Tryptophan => L-Tryptophanyl-tRNA(Trp). ATP + L-Tryptophan + tRNA(Trp) <=> AMP + Diphosphate + L-Tryptophanyl-tRNA(Trp) (R03664, EC 6.1.1.2). Catalysed by tryptophanyl-tRNA synthetase: XF_0428.
  L-Valine => L-Valyl-tRNA(Val). ATP + L-Valine + tRNA(Val) <=> AMP + Diphosphate + L-Valyl-tRNA(Val) (R03665, EC 6.1.1.9). Catalysed by valyl-tRNA synthetase: XF_0134.
  L-Aspartate => L-Aspartyl-tRNA(Asp). tRNA(Asp) + L-Aspartate + ATP <=> L-Aspartyl-tRNA(Asp) + Diphosphate + AMP (R05577, EC 6.1.1.12). Catalysed by aspartyl-tRNA synthetase: XF_1856.
  L-Glutamate => L-Glutamyl-tRNA(Glu). tRNA(Glu) + L-Glutamate + ATP <=> L-Glutamyl-tRNA(Glu) + Diphosphate + AMP (R05578, EC 6.1.1.17). Catalysed by glutamyl-tRNA synthetase: XF_0822.
  L-Serine => L-Seryl-tRNA(Sec). ATP + L-Serine + tRNA(Sec) <=> AMP + Diphosphate + L-Seryl-tRNA(Sec) (R08218, EC 6.1.1.11). Catalysed by seryl-tRNA synthetase: XF_2286.

[Other genes on the map]
  XF_t08: tRNA-Ala [K14218]
  XF_t03: tRNA-Ala [K14218]
  XF_t06: tRNA-Ala [K14218]
  XF_t24: tRNA-Ala [K14218]
  XF_t31: tRNA-Arg [K14219]
  XF_t02: tRNA-Arg [K14219]
  XF_t47: tRNA-Arg [K14219]
  XF_t40: tRNA-Arg [K14219]
  XF_t15: tRNA-Asn [K14220]
  XF_t29: tRNA-Asp [K14221]
  XF_t36: tRNA-Cys [K14222]
  XF_t13: tRNA-Gln [K14223]
  XF_t45: tRNA-Gln [K14223]
  XF_t09: tRNA-Glu [K14224]
  XF_t23: tRNA-Glu [K14224]
  XF_t43: tRNA-Gly [K14225]
  XF_t19: tRNA-Gly [K14225]
  XF_t38: tRNA-Gly [K14225]
  XF_t32: tRNA-Gly [K14225]
  XF_t48: tRNA-His [K14226]
  XF_t04: tRNA-Ile [K14227]
  XF_t07: tRNA-Ile [K14227]
  XF_t27: tRNA-Leu [K14228]
  XF_t22: tRNA-Leu [K14228]
  XF_t12: tRNA-Leu [K14228]
  XF_t26: tRNA-Leu [K14228]
  XF_t25: tRNA-Leu [K14228]
  XF_t30: tRNA-Lys [K14229]
  XF_t35: tRNA-Lys [K14229]
  XF_t49: tRNA-Lys [K14229]
  XF_t01: tRNA-Met [K14230]
  XF_t14: tRNA-Met [K14230]
  XF_t10: tRNA-Met [K14230]
  XF_t11: tRNA-Phe [K14231]
  XF_t46: tRNA-Pro [K14232]
  XF_t18: tRNA-Pro [K14232]
  XF_t20: tRNA-Pro [K14232]
  XF_t05: tRNA-Ser [K14233]
  XF_t37: tRNA-Ser [K14233]
  XF_t16: tRNA-Ser [K14233]
  XF_t34: tRNA-Ser [K14233]
  XF_t42: tRNA-Thr [K14234]
  XF_t33: tRNA-Thr [K14234]
  XF_t39: tRNA-Thr [K14234]
  XF_t41: tRNA-Trp [K14235]
  XF_t44: tRNA-Tyr [K14236]
  XF_t21: tRNA-Val [K14237]
  XF_t17: tRNA-Val [K14237]
  XF_t28: tRNA-Val [K14237]

This pathway is Aminoacyl-tRNA biosynthesis - Xylella fastidiosa 9a5c.
KEGG pathway xfa00970
Class: Genetic Information Processing > Translation
